tarmodel019D (hongzhonglu/AlphaGEM): Aminobenzoate degradation
Organism: an organism or community that the file does not name
11 reactions and 10 genes.
The model file names no subsystems; reactions are grouped by the subsystem or pathway that their identifiers have in BiGG, VMH, KEGG or MetaCyc, so a group may be only a fragment of its pathway.

reaction | equation | compartment | EC | gene rule | PMID
4-nitrophenol 2-monooxygenase | 4-nitrophenol + 2 H+ + NADH + O2 -> 4-nitrocatechol + H2O + NAD+ | cytosol | 1.14.13.29 | 3_1731 | -
Acylamide aminohydrolase | benzamide + H2O <-> benzoate + Ammonium | cytosol | 3.5.1.4 | 2_1960 or 2_1721 | -
acetate CoA-transferase | 3-hydroxy-5-oxohexanoyl-CoA + Acetate -> 3-hydroxy-5-oxohexanoate + Acetyl-CoA | cytosol | 2.8.3.8 | 2_972 | -
2-aminobenzoate-CoA ligase;anthranilate-CoA ligase;anthranilate-coenzyme A ligase | Anthranilate + ATP + CoA -> AMP + anthraniloyl-CoA + Diphosphate | cytosol | 6.2.1.32 | 3_1355 | -
2-amninobenzoyl-CoA monooxygenase/reductase (NADH) | anthraniloyl-CoA + 2 H+ + 2 NADH + O2 -> 2-amino-5-oxocyclohex-1-enecarboxyl-CoA + H2O + 2 NAD+ | cytosol | 1.14.13.40 | 2_1789 or 3_2928 or 2_1789 | -
2-amninobenzoyl-CoA monooxygenase/reductase (NADPH) | anthraniloyl-CoA + 2 H+ + 2 NADPH + O2 -> 2-amino-5-oxocyclohex-1-enecarboxyl-CoA + H2O + 2 NADP+ | cytosol | 1.14.13.40 | 2_1789 or 3_2928 or 2_1789 | -
anthranilate dioxygenase (NADH) | Anthranilate + 3 H+ + NADH + O2 -> CATECHOL + CO2 + NAD+ + Ammonium | cytosol | 1.14.12.1 | 3_1817 | -
anthranilate dioxygenase (NADPH) | Anthranilate + 3 H+ + NADPH + O2 -> CATECHOL + CO2 + NADP+ + Ammonium | cytosol | 1.14.12.1 | 3_1817 | -
benzoylformate carboxy-lyase | H+ + phenylglyoxylate -> benzaldehyde + CO2 | cytosol | 4.1.1.7 | 3_3163 | -
p-hydroxybenzoylformate carboxy-lyase;benzoylformate decarboxylase | 4-Hydroxyphenylglyoxylate + H+ -> 4-hydroxybenzaldehyde + CO2 | cytosol | 4.1.1.7 | 3_3163 | -
gallate decarboxylase | gallate + H+ <-> CO2 + pyrogallol | cytosol | 4.1.1.59 | 3_2249 | -

Genes: 2_1789, 3_2928, 3_1731, 2_1960, 2_1721, 2_972, 3_1355, 3_1817, 3_3163, 3_2249